Amino sugar and nucleotide sugar metabolism in Clavibacter michiganensis subsp. michiganensis (strain NCPPB 382)
Subsystem of Path2Models BMID000000140350, a genome-scale metabolic model of Clavibacter michiganensis subsp. michiganensis (strain NCPPB 382). It holds 28 reactions and 31 genes.
The model assigns no subsystems; reactions are grouped by the KEGG pathway of their KEGG reaction, so a group may be only a fragment of its pathway. Arrows are two-way because the pipeline did not curate directions.

reaction | equation | compartment | EC | gene rule | PMID
MNXR2597_i: GDP-L-fucose:NADP+ 4-oxidoreductase (3,5-epimerizing) | H(+) + GDP-4-dehydro-6-deoxy-alpha-D-mannose(2-) + NADPH ⇌ GDP-beta-L-fucose(2-) + NADP(+) | intracellular | 1.1.1.271 | CMM_1599 | -
MNXR55988_i: UDP-N-acetylmuramate:NADP+ oxidoreductase | H(+) + UDP-N-acetyl-3-O-(1-carboxylatovinyl)-alpha-D-glucosamine + NADPH ⇌ NADP(+) + UDP-N-acetyl-alpha-D-muramate | intracellular | 1.1.1.158 | CMM_2791 | -
MNXR56251_i: UDP-N-acetylmuramate:NADP+ oxidoreductase | H(+) + NADH(2-) + UDP-N-acetyl-3-O-(1-carboxylatovinyl)-alpha-D-glucosamine ⇌ UDP-N-acetyl-alpha-D-muramate + NAD(+) | intracellular | 1.1.1.158 | CMM_2791 | -
MNXR24865_i: UDP-glucose:NAD+ 6-oxidoreductase | H2O + UDP-D-glucose(2-) + 2 NAD(+) ⇌ 3 H(+) + 2 NADH(2-) + UDP-alpha-D-glucuronate(3-) | intracellular | 1.1.1.22 | CMM_1429 | -
MNXR2783_i: GDP-mannose 4,6-hydro-lyase (GDP-4-dehydro-6-deoxy-D-mannose-forming) | H2O + GDP-4-dehydro-6-deoxy-alpha-D-mannose(2-) ⇌ GDP-alpha-D-mannose | intracellular | 4.2.1.47 | CMM_1600 | -
MNXR3412_i: GTP:alpha-D-mannose-1-phosphate guanylyltransferase | H(+) + GTP + alpha-D-mannose 1-phosphate(2-) ⇌ diphosphate(3-) + GDP-alpha-D-mannose | intracellular | 2.7.7.13 | CMM_0974 | -
MNXR55693_i: GDP:D-mannose-1-phosphate guanylyltransferase | H(+) + GDP-alpha-D-mannose + phosphate ⇌ H(+) + GDP(2-) + alpha-D-mannose 1-phosphate(2-) | intracellular | 2.7.7.22 | CMM_0974 | -
MNXR4351_i: D-mannose 6-phosphate 1,6-phosphomutase | alpha-D-mannose 1-phosphate(2-) ⇌ D-mannopyranose 6-phosphate(2-) | intracellular | 5.4.2.8 | CMM_0988 or CMM_1034 | -
MNXR35641_i: D-mannose-6-phosphate aldose-ketose-isomerase | beta-D-fructofuranose 6-phosphate(2-) ⇌ D-mannopyranose 6-phosphate(2-) | intracellular | 5.3.1.8 | CMM_1027 | -
MNXR37123_i: UTP:alpha-D-glucose-1-phosphate uridylyltransferase | H(+) + diphosphate(3-) + UDP-D-glucose(2-) ⇌ H(+) + UTP (3-) + alpha-D-glucose 1-phosphate(2-) | intracellular | 2.7.7.9 | CMM_2446 | -
MNXR34277_i: alpha-D-Glucose 1-phosphate 1,6-phosphomutase | alpha-D-glucose 6-phosphate(2-) ⇌ alpha-D-glucose 1-phosphate(2-) | intracellular | 5.4.2.10, 5.4.2.2, 5.4.2.5, 5.4.2.6, 5.4.2.8 | CMM_0513 | -
MNXR56013_i: UDP-glucose:alpha-D-galactose-1-phosphate uridylyltransferase | alpha-D-galactose 1-phosphate(2-) + UDP-D-glucose(2-) ⇌ alpha-D-glucose 1-phosphate(2-) + UDP-alpha-D-galactose | intracellular | 2.7.7.12 | CMM_2518 | -
MNXR33815_i: ATP:alpha-D-glucose-1-phosphate adenylyltransferase | H(+) + ATP + alpha-D-glucose 1-phosphate(2-) ⇌ diphosphate(3-) + ADP-D-glucose | intracellular | 2.7.7.27 | CMM_1719 | -
MNXR5200_i: UTP:N-acetyl-alpha-D-glucosamine-1-phosphate uridylyltransferase | H(+) + diphosphate(3-) + UDP-N-acetyl-alpha-D-glucosamine(2-) ⇌ H(+) + UTP (3-) + N-acetyl-alpha-D-glucosamine 1-phosphate(2-) | intracellular | 2.7.7.23 | CMM_2275 | -
MNXR2417_i: Acetyl-CoA:D-glucosamine-1-phosphate N-acetyltransferase | H(+) + CoA + N-acetyl-alpha-D-glucosamine 1-phosphate(2-) ⇌ acetyl-CoA(4-) + alpha-D-glucosamine 1-phosphate(1-) | intracellular | 2.3.1.157 | CMM_2275 | -
MNXR4183_i: D-Glucosamine 1-phosphate 1,6-phosphomutase | alpha-D-glucosamine 1-phosphate(1-) ⇌ 2-ammonio-2-deoxy-D-glucopyranose 6-phosphate(1-) | intracellular | 5.4.2.10, 5.4.2.2 | CMM_2578 | -
MNXR37162_i: L-glutamine:D-fructose-6-phosphate isomerase (deaminating) | L-glutamine zwitterion + beta-D-fructofuranose 6-phosphate(2-) ⇌ 2-ammonio-2-deoxy-D-glucopyranose 6-phosphate(1-) + L-glutamate | intracellular | 2.6.1.16 | CMM_2576 or CMM_0354 | -
MNXR37125_i: D-glucosamine-6-phosphate aminohydrolase (ketol isomerizing) | H2O + 2-ammonio-2-deoxy-D-glucopyranose 6-phosphate(1-) ⇌ NH4(+) + beta-D-fructofuranose 6-phosphate(2-) | intracellular | 3.5.99.6 | CMM_0354 or CMM_2576 | -
MNXR35757_i: alpha-D-Glucose 6-phosphate ketol-isomerase | beta-D-fructofuranose 6-phosphate(2-) ⇌ alpha-D-glucose 6-phosphate(2-) | intracellular | 5.3.1.9 | CMM_1736 | -
MNXR14890_i: ATP:alpha-D-glucose 6-phosphotransferase | H(+) + alpha-D-glucose 6-phosphate(2-) + ADP ⇌ ATP + alpha-D-glucose | intracellular | 2.7.1.1, 2.7.1.2 | CMM_1876 or CMM_2137 or CMM_1631 or CMM_2953 | -
MNXR14977_i: Polyphosphate:D-glucose 6-phosphotransferase | an oligophosphate + alpha-D-glucose ⇌ an oligophosphate + alpha-D-glucose 6-phosphate(2-) | intracellular | 2.7.1.63 | CMM_1631 or CMM_2953 or CMM_1876 or CMM_2137 | -
MNXR55540_i: UTP:alpha-D-galactose-1-phosphate uridylyltransferase | H(+) + diphosphate(3-) + UDP-alpha-D-galactose ⇌ H(+) + UTP (3-) + alpha-D-galactose 1-phosphate(2-) | intracellular | 2.7.7.10 | CMM_2518 | -
MNXR32659_i: ATP:D-galactose 1-phosphotransferase | H(+) + alpha-D-galactose 1-phosphate(2-) + ADP ⇌ ATP + D-galactopyranose | intracellular | 2.7.1.6 | CMM_2519 | -
MNXR55998_i: UDP-glucose 4-epimerase | UDP-D-glucose(2-) ⇌ UDP-alpha-D-galactose | intracellular | 5.1.3.2 | CMM_0858 or CMM_1028 or CMM_1909 or CMM_2318 | -
MNXR55980_i: Phosphoenolpyruvate:UDP-N-acetyl-D-glucosamine 1-carboxyvinyl-transferase | UDP-N-acetyl-alpha-D-glucosamine(2-) + phosphoenolpyruvate ⇌ UDP-N-acetyl-3-O-(1-carboxylatovinyl)-alpha-D-glucosamine + phosphate | intracellular | 2.5.1.7 | CMM_1343 | -
MNXR5635_i: chitobiose N-acetylglucosaminohydrolase | N,N'-diacetylchitobiose + H2O ⇌ 2 N-acetyl-D-glucosamine | intracellular | 3.2.1.52 | CMM_0049 | -
MNXR14817_i: D-xylose xylohydrolase | H2O + 1,4-beta-D-Xylan ⇌ D-xylose + 1,4-beta-D-Xylan | intracellular | 3.2.1.37 | CMM_0110 | -
MNXR14886_i: alpha-L-arabinan arabinofuranohydrolase | H2O + Arabinan ⇌ L-arabinopyranose + Arabinan | intracellular | 3.2.1.55 | CMM_0110 or CMM_0310 or CMM_2435 | -

Genes: CMM_1736, CMM_0513, CMM_1876, CMM_2137, CMM_1631, CMM_2953, CMM_2446, CMM_1429, CMM_1027, CMM_0988, CMM_1034, CMM_1599, CMM_1600, CMM_0974, CMM_0858, CMM_1028, CMM_1909, CMM_2318, CMM_2518, CMM_2519, CMM_2576, CMM_0354, CMM_0110, CMM_1719, CMM_2275, CMM_2578, CMM_1343, CMM_2791, CMM_0049, CMM_0310, CMM_2435